Path2Models BMID000000140417: Biosynthesis of ansamycins
Organism: Oceanithermus profundus (strain DSM 14977 / NBRC 100410 / VKM B-2274 / 506)
1 reaction and 3 genes.
The model assigns no subsystems; reactions are grouped by the KEGG pathway of their KEGG reaction, so a group may be only a fragment of its pathway. Arrows are two-way because the pipeline did not curate directions.

1. sedoheptulose-7-phosphate:D-glyceraldehyde-3-phosphate glycolaldehydetransferase (MNXR60191_i), EC 2.2.1.-, 2.2.1.1
   sedoheptulose 7-phosphate(2-) + 1-deoxy-1-imino-D-erythrose 4-phosphate <-> 3-amino-3-deoxy-D-fructose 6-phosphate + D-ribose 5-phosphate  (intracellular)
   Genes: Ocepr_1662 or Ocepr_2187 or Ocepr_2188

Genes: Ocepr_1662, Ocepr_2187, Ocepr_2188